De Novo Triacylglycerol Biosynthesis TG(14:0/20:4(5Z,8Z,11Z,14Z)/22:6(4Z,7Z,10Z,13Z,16Z,19Z)) (SMP0073018, PW074034)

Organism: Bos taurus
Category: Metabolite Pathway / Metabolic
Propagated by homology from SMP0016679

Summary:
A triglyceride (TG, triacylglycerol, TAG, or triacylglyceride) is an ester derived from glycerol and three fatty acids. Triglycerides are the main constituents of body fat in humans and other animals, as well as vegetable fat. They are also present in the blood to enable the bidirectional transference of adipose fat and blood glucose from the liver, and are a major component of human skin oils (Wikipedia). De novo biosynthesis of triglycerides is also known as the phosphatidic acid pathway, and it is mainly associated with the liver and adipose tissue. All membrane-localized enzymes are coloured dark green in the image. First, dihydroxyacetone phosphate (or glycerone phosphate) from glycolysis is used by the cytosolic enzyme glycerol-3-phosphate dehydrogenase [NAD(+)] to synthesize sn-glycerol 3-phosphate. Second, the mitochondrial outer membrane enzyme glycerol-3-phosphate acyltransferase esterifies an acyl-group to the sn-1 position of sn-glycerol 3-phosphate to form 1-acyl-sn-glycerol 3-phosphate (lysophosphatidic acid or LPA). The next three steps are localized to the endoplasmic reticulum membrane. The enzyme 1-acyl-sn-glycerol-3-phosphate acyltransferase converts LPA into phosphatidic acid (1,2-diacyl-sn-glycerol 3-phosphate) by esterifying an acyl-group to the sn-2 position of the glycerol backbone. Next, magnesium-dependent phosphatidate phosphatase catalyzes the conversion of phosphatidic acid into diacylglycerol. Last, the enzyme diacylglycerol O-acyltransferase synthesizes triacylglycerol from diacylglycerol and a fatty acyl-CoA.

Proteins:
Glycerol-3-phosphate dehydrogenase [NAD(+)], cytoplasmic (GPD1, Q5EA88); Dihydroxyacetone phosphate acyltransferase (GNPAT, A4IF87); Lipin 1 (LPIN1, E1BPE8); Diacylglycerol O-acyltransferase 1 (DGAT1, Q8MK44); 1-acyl-sn-glycerol-3-phosphate acyltransferase alpha (AGPAT1, Q95JH2)

Metabolites:
Arachidonyl-CoA; Coenzyme A; DG(14:0/20:4(5Z,8Z,11Z,14Z)/0:0); Dihydroxyacetone phosphate; Docosahexaenoyl-CoA; Glycerol 3-phosphate; Hydrogen Ion; LPA(14:0/0:0); NAD; NADH; PA(14:0/20:4(5Z,8Z,11Z,14Z)); Phosphate; TG(14:0/20:4(5Z,8Z,11Z,14Z)/22:6(4Z,7Z,10Z,13Z,16Z,19Z)); Tetradecanoyl-CoA; Water

Reactions:
1. NADH + Dihydroxyacetone phosphate + Hydrogen Ion => NAD + Glycerol 3-phosphate; catalyst: Glycerol-3-phosphate dehydrogenase [NAD(+)], cytoplasmic (GPD1)
2. Tetradecanoyl-CoA + Glycerol 3-phosphate => Coenzyme A + LPA(14:0/0:0); catalyst: Dihydroxyacetone phosphate acyltransferase (GNPAT)
3. Transport: LPA(14:0/0:0) [Mitochondrial Outer Membrane] => LPA(14:0/0:0) [Endoplasmic Reticulum Membrane]
4. Arachidonyl-CoA + LPA(14:0/0:0) => Coenzyme A + PA(14:0/20:4(5Z,8Z,11Z,14Z)); catalyst: 1-acyl-sn-glycerol-3-phosphate acyltransferase alpha (AGPAT1)
5. PA(14:0/20:4(5Z,8Z,11Z,14Z)) + Water => DG(14:0/20:4(5Z,8Z,11Z,14Z)/0:0) + Phosphate; catalyst: Lipin 1 (LPIN1)
6. Docosahexaenoyl-CoA + DG(14:0/20:4(5Z,8Z,11Z,14Z)/0:0) => Coenzyme A + TG(14:0/20:4(5Z,8Z,11Z,14Z)/22:6(4Z,7Z,10Z,13Z,16Z,19Z)); catalyst: Diacylglycerol O-acyltransferase 1 (DGAT1)

Linked pathways:
Glycolysis via Dihydroxyacetone phosphate

References:
PMID 8944226, PMID 16305752, PMID 11860120, PMID 19393038, PMID 11827942, PMID 12077321